One subsystem of SRR9220757.asm1 (Gibbons-Lab/2021_microbiome_course_data), a genome-scale metabolic model of an organism or community that the file does not name: 7 reactions and 9 genes.
The model file names no subsystems; reactions are grouped by the subsystem or pathway that their identifiers have in BiGG, VMH, KEGG or MetaCyc, so a group may be only a fragment of its pathway.

- Choline + NADP+ → Betaine aldehyde + H+ + NADPH in the cytosol. CHOLD3, encoded by k141_1_88.
- Betaine aldehyde + H2O + NAD+ → Glycine betaine + 2 H+ + NADH in the cytosol. Betaine-aldehyde dehydrogenase (EC 1.2.1.8), encoded by k141_39_96.
- Hydrogen sulfide + L-Serine ⇌ L-Cysteine + H2O in the cytosol. L-cysteine (EC 4.2.1.22, 4.4.1.1), encoded by k141_63_4.
- Glycine + H+ + Lipoylprotein S2X → S Aminomethyldihydrolipoylprotein CH6NS2X + CO2 in the cytosol. Glycine-cleavage complex (EC 1.4.4.2), encoded by k141_58_144 or k141_62_50.
- 2-Oxobutanoate + CoA + NAD+ → CO2 + NADH + Propanoyl-CoA in the cytosol. 2-Oxobutanoate dehydrogenase, cytosolic, encoded by (k141_62_47 and k141_62_48 and k141_62_49) or (k141_62_47 and k141_62_48 and k141_62_49 and k141_62_50).
- L-Serine ⇌ D-Serine in the cytosol. Serine racemase (EC 5.1.1.10, 5.1.1.18), encoded by k141_1_125.
- Glycine + H+ + Succinyl-CoA ⇌ 5-Amino-4-oxopentanoate + CO2 + CoA in the cytosol. ALAS, no gene assigned.

Subsystem: Glycine, serine and threonine metabolism